262_or_mb1_mdr_rdr_dp_mb2_lib_bz_fix (JorgeAEP/JorgeEspejel_MasterThesis): Alternate Carbon and Nitrogen source, D Amino acids Metabolism
Organism: an organism or community that the file does not name
6 reactions and 1 gene.
The model file names no subsystems; reactions are grouped by the subsystem or pathway that their identifiers have in BiGG, VMH, KEGG or MetaCyc, so a group may be only a fragment of its pathway.

1. D Amino acid dehydrogenase  arg D (DAAD2)
   FAD + H2O + D-Arginine -> FADH2 + Ammonium + 2-Oxoarginine  (cytosol)
   Genes: HEJEAJ_02099

2. D Amino acid dehydrogenase  D met (DAAD4)
   FAD + H2O + D-Methionine -> FADH2 + Ammonium + 2-keto-4-methylthiobutyrate  (cytosol)
   Genes: HEJEAJ_02099

3. D Amino acid dehydrogenase  orn D (DAAD5)
   FAD + H2O + D-Ornithine -> FADH2 + Ammonium + 5-Amino-2-oxopentanoate  (cytosol)
   Genes: HEJEAJ_02099

4. D Amino acid dehydrogenase  pro D (DAAD7)
   FAD + D-Proline -> FADH2 + H+ + 1-Pyrroline-2-carboxylate  (cytosol)
   Genes: HEJEAJ_02099

5. Delta1 piperideine 2 carboxylate reductase (1P2CBXLR)
   1-Pyrroline-2-carboxylate + 2 H+ + NADPH -> NADP+ + L-Proline  (cytosol)

6. D Amino acid dehydrogenase  ser D (DAAD8)
   FAD + H2O + D-Serine -> FADH2 + Hydroxypyruvate + Ammonium  (cytosol)
   Genes: HEJEAJ_02099